Heme synthesis in Clostridium botulinum BKT015925
Subsystem of AGORA2 Clostridium botulinum BKT015925, a genome-scale metabolic model of Clostridium botulinum BKT015925, version 2.01. It holds 7 reactions and 5 genes.

- Fe2+ + Protoporphyrin => 2 H+ + Protoheme in the cytosol. Ferrochelatase, Cytosol, no gene assigned.
- L-Glutamate 1-semialdehyde <=> 5-Amino-4-oxopentanoate in the cytosol. glutamate-1-semialdehyde aminotransferase (EC 5.4.3.8), encoded by CBC4_RS09980.
- 2 5-Amino-4-oxopentanoate => 2 H2O + H+ + Porphobilinogen in the cytosol. Porphobilinogen Synthase (EC 4.2.1.24), encoded by CBC4_RS09985.
- H2O + 4 Porphobilinogen => Hydroxymethylbilane + 4 Ammonium in the cytosol. Hydroxymethylbilane Synthase (EC 2.5.1.61, 4.3.1.8), encoded by CBC4_RS09995.
- Hydroxymethylbilane => H2O + Uroporphyrinogen III in the cytosol. Uroporphyrinogen-Iii Synthase (EC 4.2.1.75), encoded by CBC4_RS09990.
- 4 H+ + Uroporphyrinogen III => 4 CO2 + Coproporphyrinogen III in the cytosol. Uroporphyrinogen Decarboxylase (Uroporphyrinogen Iii) (EC 4.1.1.37), no gene assigned.
- Coproporphyrinogen III + 2 H+ + O2 => 2 CO2 + 2 H2O + Protoporphyrinogen IX in the cytosol. Coproporphyrinogen Oxidase (O2 Required) (EC 1.3.3.3), encoded by CBC4_RS09105.

Genes: CBC4_RS09105, CBC4_RS09980, CBC4_RS09995, CBC4_RS09985, CBC4_RS09990